One subsystem of EMBL GEMs unicellular cyanobacterium SU3, a genome-scale metabolic model of unicellular cyanobacterium SU3: 9 reactions and 11 genes.
The model file names no subsystems; reactions are grouped by the subsystem or pathway that their identifiers have in BiGG, VMH, KEGG or MetaCyc, so a group may be only a fragment of its pathway.

reaction | equation | compartment | EC | gene rule | PMID
Aspartate kinase | L-Aspartate + ATP ⇌ 4-Phospho-L-aspartate + ADP | cytosol | 2.7.2.4 | WP_087591869.1 | -
Diaminopimelate epimerase | LL-2,6-Diaminoheptanedioate ⇌ Meso-2,6-Diaminoheptanedioate | cytosol | 5.1.1.7 | WP_087592607.1 | -
Diaminopimelate decarboxylase | Meso-2,6-Diaminoheptanedioate + H+ → CO2 + L-Lysine | cytosol | 4.1.1.20 | WP_087591839.1 | -
Lysine decarboxylase | H+ + L-Lysine → 1,5-Diaminopentane + CO2 | cytosol | 4.1.1.18 | WP_087593325.1 | -
Dihydrodipicolinate synthase | L-Aspartate 4-semialdehyde + Pyruvate → 2,3-Dihydrodipicolinate + H+ + 2 H2O | cytosol | - | WP_087592672.1 | -
Dihydrodipicolinate reductase (NADPH) | 2,3-Dihydrodipicolinate + H+ + NADPH → NADP+ + 2,3,4,5-Tetrahydrodipicolinate | cytosol | 1.3.1.26 | WP_087591393.1 | -
Homoserine kinase | ATP + L-Homoserine → ADP + H+ + O-Phospho-L-homoserine | cytosol | 2.7.1.39 | WP_087591810.1 | -
Threonine synthase | H2O + O-Phospho-L-homoserine → Phosphate + L-Threonine | cytosol | 4.2.3.1 | WP_087589097.1 or WP_087589610.1 | -
Succinyldiaminopimelate transaminase | 2-Oxoglutarate + N-Succinyl-LL-2,6-diaminoheptanedioate ⇌ L-Glutamate + N-Succinyl-2-L-amino-6-oxoheptanedioate | cytosol | 2.6.1.17 | WP_087590101.1 or WP_087591516.1 | -

Genes: WP_087591869.1, WP_087591839.1, WP_087592607.1, WP_087591393.1, WP_087592672.1, WP_087591810.1, WP_087593325.1, WP_087590101.1, WP_087591516.1, WP_087589097.1, WP_087589610.1

Subsystem: Threonine and Lysine Metabolism